A KEGG organism pathway
Organism: Mirounga leonina (Southern elephant seal) (Eukaryotes > Animals > Mammals > Carnivora) (part 15 of 15)
Derived from the reference map by orthology, which does not show that the pathway is active here.

[Further reactions]
* 1-Phosphatidyl-1D-myo-inositol 3,5-bisphosphate <=> 1-Phosphatidyl-1D-myo-inositol 5-phosphate. 1-Phosphatidyl-1D-myo-inositol 3,5-bisphosphate + H2O <=> 1-Phosphatidyl-1D-myo-inositol 5-phosphate + Orthophosphate (R10928, EC 3.1.3.95). Catalysed by myotubularin: MTM1; myotubularin-related protein 1/2: MTMR2 (118013426), MTMR1 (118015182); myotubularin-related protein 3/4: MTMR3 (118018638), MTMR4 (118024701); myotubularin-related protein 6/7/8: MTMR6 (118009575), MTMR7 (118009800), MTMR8 (118010256); myotubularin-related protein 14: MTMR14 (118005816).
* 1-Phosphatidyl-1D-myo-inositol 5-phosphate <=> 1-Phosphatidyl-D-myo-inositol 4,5-bisphosphate. ATP + 1-Phosphatidyl-1D-myo-inositol 5-phosphate <=> ADP + 1-Phosphatidyl-D-myo-inositol 4,5-bisphosphate (R05803, EC 2.7.1.149). Catalysed by 1-phosphatidylinositol-5-phosphate 4-kinase: 117998741, PIP4K2C (118008666), PIP4K2A (118021510), PIP4K2B (118024829).
* (S)-2-Aminobutanoate <=> 2-Oxobutanoate. (S)-2-Aminobutanoate + 2-Oxoglutarate <=> 2-Oxobutanoate + L-Glutamate (R10991, EC 2.6.1.42). Catalysed by branched-chain amino acid aminotransferase: BCAT2, BCAT1.
* (S)-2-Aminobutanoate <=> 2-Oxobutanoate. L-Alanine + 2-Oxobutanoate <=> Pyruvate + (S)-2-Aminobutanoate (R10992, EC 2.6.1.44). Catalysed by alanine-glyoxylate transaminase / (R)-3-amino-2-methylpropionate-pyruvate transaminase: 118006359, 118006488.
* (S)-2-Aminobutanoate <=> gamma-L-Glutamyl-L-2-aminobutyrate. ATP + L-Glutamate + (S)-2-Aminobutanoate <=> ADP + Orthophosphate + gamma-L-Glutamyl-L-2-aminobutyrate (R10993, EC 6.3.2.2). Catalysed by glutamate---cysteine ligase catalytic subunit: GCLC; glutamate---cysteine ligase regulatory subunit: GCLM.
* gamma-L-Glutamyl-L-2-aminobutyrate <=> Ophthalmate. ATP + gamma-L-Glutamyl-L-2-aminobutyrate + Glycine <=> ADP + Orthophosphate + Ophthalmate (R10994, EC 6.3.2.3). Catalysed by glutathione synthase: GSS.
* Isomaltose <=> D-Glucose. Isomaltose + H2O <=> alpha-D-Glucose + D-Glucose (R01718, EC 3.2.1.10). Catalysed by sucrase-isomaltase: SI.
* 1-Phosphatidyl-1D-myo-inositol 3,5-bisphosphate <=> 1-Phosphatidyl-1D-myo-inositol 3-phosphate. 1-Phosphatidyl-1D-myo-inositol 3,5-bisphosphate + H2O <=> 1-Phosphatidyl-1D-myo-inositol 3-phosphate + Orthophosphate (R12124, EC 3.1.3.-). Catalysed by phosphatidylinositol 3,5-bisphosphate 5-phosphatase: FIG4 (118001587).
* Polyprenol <=> Dolichol. Dolichol + NADP+ <=> Polyprenol + NADPH + H+ (R12299, EC 1.3.1.94). Catalysed by 3-oxo-5-alpha-steroid 4-dehydrogenase 3 / polyprenol reductase: SRD5A3.
* Dolichol <=> Dolichyl phosphate. CTP + Dolichol <=> CDP + Dolichyl phosphate (R01018, EC 2.7.1.108). Catalysed by dolichol kinase: DOLK (118017606).
* Dolichol <=> Dolichal. Dolichol + NADP+ <=> Dolichal + NADPH + H+ (R13403, EC 1.1.1.441). Catalysed by polyprenol dehydrogenase [NAD(P)H]: DHRSX (118026673).
* Dolichal <=> ditrans,polycis-Polyprenal. Dolichal + NADP+ <=> ditrans,polycis-Polyprenal + NADPH + H+ (R13444, EC 1.3.1.94). Catalysed by 3-oxo-5-alpha-steroid 4-dehydrogenase 3 / polyprenol reductase: SRD5A3.
* C22972 <=> C22966 + Hexadecanoic acid. C22972 + H2O <=> C22966 + Hexadecanoic acid (R12687, EC 3.-.-.-). Catalysed by GPI inositol-deacylase: PGAP1.
* C22966 <=> C22967. C22966 + H2O <=> C22967 + Unsaturated fatty acid (R13395, EC 3.1.1.-). Catalysed by post-GPI attachment to proteins factor 3: PGAP3.
* Daidzin <=> Daidzein. Daidzin + H2O <=> Daidzein + beta-D-Glucose (R13051, EC 3.2.1.21). Catalysed by beta-glucosidase: 118010165.
* Sialyl-3-paragloboside <=> IV4GalNAcb-SPG ganglioside. Sialyl-3-paragloboside + UDP-N-acetyl-D-galactosamine <=> IV4GalNAcb-SPG ganglioside + UDP (R13169, EC 2.4.1.165). Catalysed by beta-1,4-N-acetylgalactosaminyltransferase 2: B4GALNT2 (118025137).
* Globo-H <=> Globo-A. Globo-H + UDP-N-acetyl-D-galactosamine <=> Globo-A + UDP (R13171, EC 2.4.1.40). Catalysed by histo-blood group ABO system transferase: 118007373, 118008661, 118011058, 118013990, 118017553, 118026207, 118026766.
* Globo-H <=> Globo-B. Globo-H + UDP-D-galactose <=> Globo-B + UDP (R13172, EC 2.4.1.37). Catalysed by histo-blood group ABO system transferase: 118007373, 118008661, 118011058, 118013990, 118017553, 118026207, 118026766.
* 5alpha-Pregnane-3,20-dione <=> 5alpha-Pregnan-17alpha-ol-3,20-dione. 5alpha-Pregnane-3,20-dione + [Reduced NADPH---hemoprotein reductase] + Oxygen <=> 5alpha-Pregnan-17alpha-ol-3,20-dione + [Oxidized NADPH---hemoprotein reductase] + H2O (R13212, EC 1.14.14.19). Catalysed by steroid 17alpha-monooxygenase / 17alpha-hydroxyprogesterone deacetylase: 118025661.
* (GlcN)1 (Man)3 (EtN)2 (P)2 (protein)1 (Ino-P)1 <=> (GalNAc)1 (GlcN)1 (Man)3 (EtN)2 (P)2 (protein)1 (Ino-P)1. UDP-N-acetyl-D-galactosamine + G13046 <=> UDP + G13350 (R13390). Catalysed by post-GPI attachment to proteins factor 4: PGAP4 (118017877).
* (GalNAc)1 (GlcN)1 (Man)3 (EtN)2 (P)2 (protein)1 (Ino-P)1 <=> (Gal)1 (GalNAc)1 (GlcN)1 (Man)3 (EtN)2 (P)2 (protein)1 (Ino-P)1. UDP-D-galactose + G13350 <=> UDP + G13351 (R13391, EC 2.4.1.62). Catalysed by ganglioside galactosyltransferase: B3GALT4.
* Polyprenol <=> ditrans,polycis-Polyprenal. Polyprenol + NAD+ <=> ditrans,polycis-Polyprenal + NADH + H+ (R13402, EC 1.1.1.441). Catalysed by polyprenol dehydrogenase [NAD(P)H]: DHRSX.
* 21-Deoxycortisol <=> 11beta-Hydroxyandrost-4-ene-3,17-dione. 21-Deoxycortisol + [Reduced NADPH---hemoprotein reductase] + Oxygen <=> 11beta-Hydroxyandrost-4-ene-3,17-dione + Acetate + [Oxidized NADPH---hemoprotein reductase] + H2O (R13460, EC 1.14.14.32). Catalysed by steroid 17alpha-monooxygenase / 17alpha-hydroxyprogesterone deacetylase: 118025661.
* Acyl-[acyl-carrier protein] + Malonyl-[acyl-carrier protein] <=> 3-Oxoacyl-[acyl-carrier protein] + CO2 + Acyl-carrier protein (R02768, EC 2.3.1.179). Catalysed by 3-oxoacyl-[acyl-carrier-protein] synthase II: OXSM.

[Other genes on the map]
* 118022759: ubiquinol-cytochrome c reductase iron-sulfur subunit [K00411; EC 7.1.1.8]
* CYTB (4355869): cytochrome b [K00412]
* 118015299: ubiquinol-cytochrome c reductase cytochrome c1 subunit [K00413]
* 118005048: cytochrome b-c1 complex subunit 1, mitochondrial isoform X1 [K00414]
* 117999153: cytochrome b-c1 complex subunit 2, mitochondrial [K00415]
* 118019464: ubiquinol-cytochrome c reductase subunit 6 [K00416]
* 118008962: ubiquinol-cytochrome c reductase subunit 7 [K00417]
* 118009132: ubiquinol-cytochrome c reductase subunit 7 [K00417]
* 118014721: ubiquinol-cytochrome c reductase subunit 7 [K00417]
* 118015043: ubiquinol-cytochrome c reductase subunit 7 [K00417]
* 118016628: ubiquinol-cytochrome c reductase subunit 8 [K00418]
* 118018636: ubiquinol-cytochrome c reductase subunit 9 [K00419]
* 118006000: ubiquinol-cytochrome c reductase subunit 10 [K00420]
* SCD5 (118010393): stearoyl-CoA desaturase 5 [K00507; EC 1.14.19.1]
* SCD (118024981): acyl-CoA desaturase [K00507; EC 1.14.19.1]
* B3GAT1 (118013115): galactosylgalactosylxylosylprotein 3-beta-glucuronosyltransferase 1 [K00735; EC 2.4.1.135]
* ST6GAL2 (118008290): beta-galactoside alpha-2,6-sialyltransferase 2 [K00779; EC 2.4.3.1]
* ATP4A (118022790): potassium-transporting ATPase alpha chain 1 [K01542; EC 7.2.2.19]
* ATP4B (118009110): potassium-transporting ATPase subunit beta [K01543; EC 7.2.2.19]
* 118026855: non-gastric H+/K+-exchanging ATPase [K01544; EC 7.2.2.19]
* GLCE (118003606): heparosan-N-sulfate-glucuronate 5-epimerase [K01793; EC 5.1.3.17]
* ATP8 (4355865): ATP synthase F0 subunit 8 [K02125]
* ATP6 (4355864): ATP synthase F0 subunit 6 [K02126]
* ATP5PB (118019006): ATP synthase F(0) complex subunit B1, mitochondrial [K02127]
* 118000847: F-type H+-transporting ATPase subunit c [K02128]
* ATP5MC2 (118008780): ATP synthase F(0) complex subunit C2, mitochondrial isoform X1 [K02128]
* 118012240: F-type H+-transporting ATPase subunit c [K02128]
* ATP5MC3 (118012306): ATP synthase F(0) complex subunit C3, mitochondrial [K02128]
* 118016240: F-type H+-transporting ATPase subunit c [K02128]
* 118021108: F-type H+-transporting ATPase subunit c [K02128]
* 118023337: F-type H+-transporting ATPase subunit c [K02128]
* ATP5MC1 (118024792): ATP synthase F(0) complex subunit C1, mitochondrial [K02128]
* 118026484: F-type H+-transporting ATPase subunit c [K02128]
* ATP5MF (117999372): ATP synthase subunit f, mitochondrial [K02130]
* 118000233: F-type H+-transporting ATPase subunit f [K02130]
* 118017115: F-type H+-transporting ATPase subunit f [K02130]
* 118017333: F-type H+-transporting ATPase subunit f [K02130]
* 118023364: F-type H+-transporting ATPase subunit f [K02130]
* 118026011: F-type H+-transporting ATPase subunit f [K02130]
* 118000514: F-type H+-transporting ATPase subunit 6 [K02131]
* 118014566: F-type H+-transporting ATPase subunit 6 [K02131]
* 118018060: F-type H+-transporting ATPase subunit 6 [K02131]
* ATP5PF (118018787): ATP synthase-coupling factor 6, mitochondrial [K02131]
* 118019306: F-type H+-transporting ATPase subunit 6 [K02131]
* 118019784: F-type H+-transporting ATPase subunit 6 [K02131]
* 118020828: F-type H+-transporting ATPase subunit 6 [K02131]
* 118020909: F-type H+-transporting ATPase subunit 6 [K02131]
* 118021844: F-type H+-transporting ATPase subunit 6 [K02131]
* ATP5F1A (118004416): ATP synthase subunit alpha, mitochondrial [K02132]
* 118012585: F-type H+-transporting ATPase subunit alpha [K02132]
* ATP5F1B (118008699): ATP synthase subunit beta, mitochondrial [K02133; EC 7.1.2.2]
* ATP5F1D (118005812): ATP synthase subunit delta, mitochondrial [K02134]
* 118013637: F-type H+-transporting ATPase subunit epsilon [K02135]
* 118013662: F-type H+-transporting ATPase subunit epsilon [K02135]
* ATP5F1E (118024015): ATP synthase subunit epsilon, mitochondrial [K02135]
* 118014290: F-type H+-transporting ATPase subunit gamma [K02136]
* ATP5F1C (118021601): ATP synthase subunit gamma, mitochondrial isoform X1 [K02136]
* 118001601: F-type H+-transporting ATPase subunit O [K02137]
* 118004098: F-type H+-transporting ATPase subunit O [K02137]
* ATP5PO (118018842): ATP synthase subunit O, mitochondrial [K02137]
* 117999517: F-type H+-transporting ATPase subunit d [K02138]
* 118010299: F-type H+-transporting ATPase subunit d [K02138]
* 118014376: F-type H+-transporting ATPase subunit d [K02138]
* 118017147: F-type H+-transporting ATPase subunit d [K02138]
* ATP5PD (118024289): ATP synthase subunit d, mitochondrial [K02138]
* 118026298: F-type H+-transporting ATPase subunit d [K02138]
* 118011469: F-type H+-transporting ATPase subunit g [K02140]
* ATP5MG (118013288): ATP synthase subunit g, mitochondrial [K02140]
* 118023870: F-type H+-transporting ATPase subunit g [K02140]
* 118025593: F-type H+-transporting ATPase subunit g [K02140]
* ATP6V1H (118014820): V-type proton ATPase subunit H isoform X1 [K02144]
* ATP6V1A (118007092): V-type proton ATPase catalytic subunit A [K02145; EC 7.1.2.2]
* ATP6V0D2 (118014982): V-type proton ATPase subunit d 2 [K02146]
* ATP6V0D1 (118023671): V-type proton ATPase subunit d 1 [K02146]
* ATP6V1B1 (118007993): V-type proton ATPase subunit B, kidney isoform [K02147]
* ATP6V1B2 (118022062): V-type proton ATPase subunit B, brain isoform [K02147]
* ATP6V1C2 (118007592): V-type proton ATPase subunit C 2 isoform X1 [K02148]
* ATP6V1C1 (118015094): V-type proton ATPase subunit C 1 [K02148]
* ATP6V1D (118002129): V-type proton ATPase subunit D [K02149]
* ATP6V1E2 (118007470): V-type proton ATPase subunit E 2 isoform X1 [K02150]
* ATP6V1E1 (118025820): V-type proton ATPase subunit E 1 isoform X1 [K02150]
* ATP6V1F (118021064): V-type proton ATPase subunit F [K02151]
* 118004112: V-type H+-transporting ATPase subunit G [K02152]
* ATP6V1G3 (118013687): V-type proton ATPase subunit G 3 isoform X1 [K02152]
* ATP6V1G1 (118017772): V-type proton ATPase subunit G 1 [K02152]
* ATP6V1G2 (118027347): V-type proton ATPase subunit G 2 [K02152]
* 117998192: V-type H+-transporting ATPase subunit e [K02153]
* ATP6V0E1 (118016796): V-type proton ATPase subunit e 1 [K02153]
* ATP6V0E2 (118020597): V-type proton ATPase subunit e 2 [K02153]
* TCIRG1 (118016148): V-type proton ATPase 116 kDa subunit a isoform X1 [K02154]
* ATP6V0A2 (118018379): V-type proton ATPase 116 kDa subunit a isoform X1 [K02154]
* ATP6V0A4 (118021138): V-type proton ATPase 116 kDa subunit a [K02154]
* ATP6V0A1 (118024916): V-type proton ATPase 116 kDa subunit a isoform X1 [K02154]
* ATP6V0C (118021734): V-type proton ATPase 16 kDa proteolipid subunit [K02155]
* COX1 (4355866): cytochrome c oxidase subunit I [K02256; EC 7.1.1.9]
* 118024734: cytochrome c oxidase assembly protein subunit 11 [K02258]
* 118007067: cytochrome c oxidase assembly protein subunit 17 [K02260]
* COX2 (4355867): cytochrome c oxidase subunit II [K02261]
* COX3 (4355868): cytochrome c oxidase subunit III [K02262]
* 118001502: cytochrome c oxidase subunit 4 [K02263]
* 118011354: cytochrome c oxidase subunit 4 [K02263]
* 118023493: cytochrome c oxidase subunit 4 [K02263]
* 118003100: cytochrome c oxidase subunit 5a [K02264]
* 118008215: cytochrome c oxidase subunit 5b [K02265]
* 118009813: cytochrome c oxidase subunit 5b [K02265]
* 117999554: cytochrome c oxidase subunit 6a [K02266]
* 118002938: cytochrome c oxidase subunit 6a [K02266]
* 118018546: cytochrome c oxidase subunit 6a [K02266]
* 117997912: cytochrome c oxidase subunit 6b [K02267]
* 118001264: cytochrome c oxidase subunit 6b [K02267]
* 118003073: cytochrome c oxidase subunit 6b [K02267]
* 118012351: cytochrome c oxidase subunit 6b [K02267]
* 118022877: cytochrome c oxidase subunit 6b [K02267]
* 118005417: cytochrome c oxidase subunit 6c [K02268]
* 118025026: cytochrome c oxidase subunit 6c [K02268]
* 118001468: cytochrome c oxidase subunit 7a [K02270]
* COX7A2L (118007814): cytochrome c oxidase subunit 7a [K02270]
* 118008635: cytochrome c oxidase subunit 7a [K02270]
* 118022879: cytochrome c oxidase subunit 7a [K02270]
* 118010248: cytochrome c oxidase subunit 7b [K02271]
* 118015405: cytochrome c oxidase subunit 7b [K02271]
* 118026049: cytochrome c oxidase subunit 7b [K02271]
* 117998533: cytochrome c oxidase subunit 7c [K02272]
* 118009891: cytochrome c oxidase subunit 7c [K02272]
* 118013136: cytochrome c oxidase subunit 7c [K02272]
* 118014377: cytochrome c oxidase subunit 7c [K02272]
* 118016969: cytochrome c oxidase subunit 7c [K02272]
* 117998506: cytochrome c oxidase subunit 8 [K02273]
* 118010255: cytochrome c oxidase subunit 8 [K02273]
* 118015981: cytochrome c oxidase subunit 8 [K02273]
* 118023545: cytochrome c oxidase subunit 8 [K02273]
* 118025936: cytochrome c oxidase subunit 8 [K02273]
* FUOM (117998075): fucose mutarotase isoform X1 [K02431; EC 5.1.3.29]
* GNPDA2 (118010563): glucosamine-6-phosphate deaminase [K02564; EC 3.5.99.6]
* GNPDA1 (118016753): glucosamine-6-phosphate deaminase [K02564; EC 3.5.99.6]
* NDST2 (118021677): heparan sulfate N-deacetylase/N-sulfotransferase NDST2 [K02577; EC 3.5.1.-, 2.8.2.8]
* NDST3 (118027121): heparan sulfate N-deacetylase/N-sulfotransferase NDST3 [K02578; EC 3.5.1.-, 2.8.2.8]
* 118027114: heparan sulfate N-deacetylase/N-sulfotransferase NDST4 [K02579; EC 3.5.1.-, 2.8.2.8]
* SLC33A1 (118005586): acetyl-coenzyme A transporter 1 isoform X1 [K03372; EC 2.3.1.-]
* ATP6V0B (118019515): V-type proton ATPase 21 kDa proteolipid subunit [K03661]
* ATP6AP1 (118014535): V-type proton ATPase subunit S1 [K03662]
* ST3GAL6 (118017365): N-acetyllactosaminide alpha-2,3-sialyltransferase (sialyltransferase 10) [K03792; EC 2.4.3.6]
* 118006687: NADH dehydrogenase (ubiquinone) Fe-S protein 4 [K03937]
* 118006809: NADH dehydrogenase (ubiquinone) Fe-S protein 4 [K03937]
* 118021333: NADH dehydrogenase (ubiquinone) Fe-S protein 4 [K03937]
* 117998200: NADH dehydrogenase (ubiquinone) Fe-S protein 5 [K03938]
* 117999059: NADH dehydrogenase (ubiquinone) Fe-S protein 5 [K03938]
* NDUFS5 (118019589): NADH dehydrogenase [ubiquinone] iron-sulfur protein 5 [K03938]
* 118027278: NADH dehydrogenase (ubiquinone) Fe-S protein 5 [K03938]
* NDUFS6 (118006183): NADH dehydrogenase [ubiquinone] iron-sulfur protein 6, mitochondrial [K03939]
* NDUFV3 (118026972): NADH dehydrogenase [ubiquinone] flavoprotein 3, mitochondrial isoform X1 [K03944]
* 117999192: NADH dehydrogenase (ubiquinone) 1 alpha subcomplex subunit 1 [K03945]
* 118005005: NADH dehydrogenase (ubiquinone) 1 alpha subcomplex subunit 1 [K03945]
* 118006077: NADH dehydrogenase (ubiquinone) 1 alpha subcomplex subunit 1 [K03945]
* 118006627: NADH dehydrogenase (ubiquinone) 1 alpha subcomplex subunit 1 [K03945]
* NDUFA1 (118012420): NADH dehydrogenase [ubiquinone] 1 alpha subcomplex subunit 1 [K03945]
* 118024594: NADH dehydrogenase (ubiquinone) 1 alpha subcomplex subunit 1 [K03945]
* NDUFA2 (118016727): NADH dehydrogenase [ubiquinone] 1 alpha subcomplex subunit 2 [K03946]
* NDUFA3 (117997916): NADH dehydrogenase [ubiquinone] 1 alpha subcomplex subunit 3 [K03947]
* 118008941: NADH dehydrogenase (ubiquinone) 1 alpha subcomplex subunit 3 [K03947]
* 118013193: NADH dehydrogenase (ubiquinone) 1 alpha subcomplex subunit 3 [K03947]
* 118026286: NADH dehydrogenase (ubiquinone) 1 alpha subcomplex subunit 3 [K03947]
* 118000306: NADH dehydrogenase (ubiquinone) 1 alpha subcomplex subunit 4 [K03948]
* 118004320: NADH dehydrogenase (ubiquinone) 1 alpha subcomplex subunit 4 [K03948]
* COXFA4L2 (118008679): NADH dehydrogenase [ubiquinone] 1 alpha subcomplex subunit 4-like 2 [K03948]
* 118011073: NADH dehydrogenase (ubiquinone) 1 alpha subcomplex subunit 4 [K03948]
* 118013652: NADH dehydrogenase (ubiquinone) 1 alpha subcomplex subunit 4 [K03948]
* 118013723: NADH dehydrogenase (ubiquinone) 1 alpha subcomplex subunit 4 [K03948]
* 118017566: NADH dehydrogenase (ubiquinone) 1 alpha subcomplex subunit 4 [K03948]
* 118019915: NADH dehydrogenase (ubiquinone) 1 alpha subcomplex subunit 4 [K03948]
* COXFA4 (118020809): cytochrome c oxidase subunit NDUFA4 [K03948]
* 118021900: NADH dehydrogenase (ubiquinone) 1 alpha subcomplex subunit 4 [K03948]
* 118025972: NADH dehydrogenase (ubiquinone) 1 alpha subcomplex subunit 4 [K03948]
* 118000958: NADH dehydrogenase (ubiquinone) 1 alpha subcomplex subunit 5 [K03949]
* NDUFA5 (118021036): NADH dehydrogenase [ubiquinone] 1 alpha subcomplex subunit 5 isoform X1 [K03949]
* NDUFA6 (117998612): NADH dehydrogenase [ubiquinone] 1 alpha subcomplex subunit 6 [K03950]
* NDUFA7 (118005969): NADH dehydrogenase [ubiquinone] 1 alpha subcomplex subunit 7 [K03951]
* 118009157: NADH dehydrogenase (ubiquinone) 1 alpha subcomplex subunit 8 [K03952]
* 118016476: NADH dehydrogenase (ubiquinone) 1 alpha subcomplex subunit 8 [K03952]
* NDUFA8 (118017734): NADH dehydrogenase [ubiquinone] 1 alpha subcomplex subunit 8 isoform X1 [K03952]
* NDUFA9 (118025758): NADH dehydrogenase [ubiquinone] 1 alpha subcomplex subunit 9, mitochondrial [K03953]
* NDUFA10 (118011878): NADH dehydrogenase [ubiquinone] 1 alpha subcomplex subunit 10, mitochondrial isoform X1 [K03954]
* NDUFAB1 (117999128): acyl carrier protein, mitochondrial [K03955]
* NDUFA11 (118005738): NADH dehydrogenase [ubiquinone] 1 alpha subcomplex subunit 11 [K03956]
* NDUFB1 (118002675): NADH dehydrogenase [ubiquinone] 1 beta subcomplex subunit 1 [K03957]
* 118009264: NADH dehydrogenase (ubiquinone) 1 beta subcomplex subunit 1 [K03957]
* 118025455: NADH dehydrogenase (ubiquinone) 1 beta subcomplex subunit 1 [K03957]
* NDUFB2 (118021161): NADH dehydrogenase [ubiquinone] 1 beta subcomplex subunit 2, mitochondrial [K03958]
* NDUFB3 (118012157): NADH dehydrogenase [ubiquinone] 1 beta subcomplex subunit 3 [K03959]
* NDUFB4 (118007053): NADH dehydrogenase [ubiquinone] 1 beta subcomplex subunit 4 [K03960]
* NDUFB5 (118006688): NADH dehydrogenase [ubiquinone] 1 beta subcomplex subunit 5, mitochondrial [K03961]
* NDUFB6 (118018036): NADH dehydrogenase [ubiquinone] 1 beta subcomplex subunit 6 isoform X1 [K03962]
* NDUFB7 (118005924): NADH dehydrogenase [ubiquinone] 1 beta subcomplex subunit 7 [K03963]
* NDUFB8 (118025000): NADH dehydrogenase [ubiquinone] 1 beta subcomplex subunit 8, mitochondrial isoform X1 [K03964]
* NDUFB9 (118015199): NADH dehydrogenase [ubiquinone] 1 beta subcomplex subunit 9 [K03965]
* 118026254: NADH dehydrogenase (ubiquinone) 1 beta subcomplex subunit 9 [K03965]
* NDUFB10 (118021712): NADH dehydrogenase [ubiquinone] 1 beta subcomplex subunit 10 [K03966]
* 118008977: NADH dehydrogenase (ubiquinone) 1 subunit C1 [K03967]
* NDUFC1 (118022312): NADH dehydrogenase [ubiquinone] 1 subunit C1, mitochondrial [K03967]
* 118023788: NADH dehydrogenase (ubiquinone) 1 subunit C1 [K03967]
* NDUFC2 (118004305): NADH dehydrogenase [ubiquinone] 1 subunit C2 [K03968]
* GPAA1 (118015297): glycosylphosphatidylinositol anchor attachment 1 protein [K05289]
* PIGK (118019251): GPI-anchor transamidase [K05290]
* PIGS (118025290): GPI transamidase component PIG-S [K05291]
* PIGT (118011533): GPI transamidase component PIG-T isoform X1 [K05292]
* PIGU (118011398): phosphatidylinositol glycan anchor biosynthesis class U protein isoform X1 [K05293]
* 118012283: cytochrome c [K08738]
* 118019630: cytochrome c [K08738]
* 118020883: cytochrome c [K08738]
* B4GALNT3 (118025451): beta-1,4-N-acetylgalactosaminyltransferase 3 [K09656; EC 2.4.1.244]
* B4GALNT4 (118015665): N-acetyl-beta-glucosaminyl-glycoprotein 4-beta-N-acetylgalactosaminyltransferase 1 [K09657; EC 2.4.1.244]
* CHST8 (118022723): carbohydrate sulfotransferase 8 [K09672; EC 2.8.2.-]
* CHST9 (118004748): carbohydrate sulfotransferase 9 [K09673; EC 2.8.2.-]
* CHST10 (118008249): carbohydrate sulfotransferase 10 isoform X1 [K09674; EC 2.8.2.-]
* B3GAT2 (118001248): galactosylgalactosylxylosylprotein 3-beta-glucuronosyltransferase 2 [K10157; EC 2.4.1.135]
* FADS1 (118015924): acyl-CoA (8-3)-desaturase (Delta-5 desaturase) [K10224; EC 1.14.19.44]
* NDUFB11 (118009645): NADH dehydrogenase [ubiquinone] 1 beta subcomplex subunit 11, mitochondrial [K11351]
* 117997521: NADH dehydrogenase (ubiquinone) 1 alpha subcomplex subunit 12 [K11352]
* NDUFA12 (117998878): NADH dehydrogenase [ubiquinone] 1 alpha subcomplex subunit 12 [K11352]
* NDUFA13 (118005260): NADH dehydrogenase [ubiquinone] 1 alpha subcomplex subunit 13 [K11353]
* PDHX (118015757): dihydrolipoamide dehydrogenase-binding protein of pyruvate dehydrogenase complex [K13997]
* PFKFB1 (118000485): 6-phosphofructo-2-kinase/fructose-2, 6-bisphosphatase 1 isoform X1 [K19028; EC 2.7.1.105, 3.1.3.46]
* PFKFB2 (118014254): 6-phosphofructo-2-kinase/fructose-2, 6-bisphosphatase 2 isoform X1 [K19029; EC 2.7.1.105, 3.1.3.46]
* PFKFB4 (118005012): 6-phosphofructo-2-kinase/fructose-2, 6-bisphosphatase 4 isoform X1 [K19030; EC 2.7.1.105, 3.1.3.46]
* FAHD2A (118007829): fumarylacetoacetate hydrolase domain-containing protein 2A isoform X1 [K29029; EC 5.3.2.2]

The pathway described above: Metabolic pathways - Mirounga leonina (Southern elephant seal)
KEGG pathway mlx01100

[Modules complete in this genome]
* Steroid hormone biosynthesis, cholesterol => pregnenolone => progesterone (M00107)
* C21-Steroid hormone biosynthesis, progesterone => cortisol/cortisone (M00109)
* C19/C18-Steroid hormone biosynthesis, pregnenolone => androstenedione => estrone (M00110)
* Serine biosynthesis, glycerate-3P => serine (M00020)
* GABA (gamma-Aminobutyrate) shunt (M00027)
* Thyroid hormone biosynthesis, tyrosine => triiodothyronine/thyroxine (M00043)
* C10-C20 isoprenoid biosynthesis, non-plant eukaryotes (M00367)
* Urea cycle (M00029)
* Methionine degradation (M00035)
* Ubiquinone biosynthesis, eukaryotes, 4-hydroxybenzoate + polyprenyl-PP => ubiquinone (M00128)
* Ascorbate biosynthesis, animals, glucose-1P => ascorbate (M00129)
* Pyrimidine degradation, uracil => beta-alanine, thymine => 3-aminoisobutanoate (M00046)
* De novo purine biosynthesis, PRPP + glutamine => IMP (M00048)
* Adenine ribonucleotide biosynthesis, IMP => ADP,ATP (M00049)
* Guanine ribonucleotide biosynthesis, IMP => GDP,GTP (M00050)
* Pyrimidine ribonucleotide biosynthesis, UMP => UDP/UTP,CDP/CTP (M00052)
* Inositol phosphate metabolism, PI=> PIP2 => Ins(1,4,5)P3 => Ins(1,3,4,5)P4 (M00130)
* Inositol phosphate metabolism, Ins(1,3,4,5)P4 => Ins(1,3,4)P3 => myo-inositol (M00131)
* Inositol phosphate metabolism, Ins(1,3,4)P3 => phytate (M00132)
* Polyamine biosynthesis, arginine => ornithine => putrescine (M00134)
* Lysine degradation, lysine => saccharopine => acetoacetyl-CoA (M00032)
* Deoxyribonucleotide biosynthesis, ADP/GDP/CDP/UDP => dATP/dGTP/dCTP/dUTP (M00053)
* Methionine salvage pathway (M00034)
* Leucine degradation, leucine => acetoacetate + acetyl-CoA (M00036)
* beta-Oxidation, acyl-CoA synthesis (M00086)
* GABA biosynthesis, eukaryotes, putrescine => GABA (M00135)
* GPI-anchor biosynthesis, core oligosaccharide (M00065)
* Lactosylceramide biosynthesis (M00066)
* C1-unit interconversion, eukaryotes (M00141)
* NADH:ubiquinone oxidoreductase, mitochondria (M00142)
* N-glycan precursor biosynthesis (M00055)
* O-glycan biosynthesis, mucin type core (M00056)
* Glycosaminoglycan biosynthesis, linkage tetrasaccharide (M00057)
* Glycosaminoglycan biosynthesis, chondroitin sulfate backbone (M00058)
* Glycosaminoglycan biosynthesis, heparan sulfate backbone (M00059)
* Cysteine biosynthesis, homocysteine + serine => cysteine (M00338)
* Melatonin biosynthesis, animals, tryptophan => serotonin => melatonin (M00037)
* Tryptophan metabolism, tryptophan => kynurenine => 2-aminomuconate (M00038)
* Catecholamine biosynthesis, tyrosine => dopamine => noradrenaline => adrenaline (M00042)
* Tyrosine degradation, tyrosine => homogentisate (M00044)
* Histidine degradation, histidine => N-formiminoglutamate => glutamate (M00045)
* Creatine pathway (M00047)
* NADH dehydrogenase (ubiquinone) Fe-S protein/flavoprotein complex, mitochondria (M00143)
* NADH dehydrogenase (ubiquinone) 1 alpha subcomplex (M00146)
* NADH dehydrogenase (ubiquinone) 1 beta subcomplex (M00147)
* Succinate dehydrogenase (ubiquinone) (M00148)
* Citrate cycle, first carbon oxidation, oxaloacetate => 2-oxoglutarate (M00010)
* Citrate cycle, second carbon oxidation, 2-oxoglutarate => oxaloacetate (M00011)
* Glycolysis, core module involving three-carbon compounds (M00002)
* Gluconeogenesis, oxaloacetate => fructose-6P (M00003)
* Pentose phosphate pathway (Pentose phosphate cycle) (M00004)
* PRPP biosynthesis, ribose-5P => PRPP (M00005)
* Pentose phosphate pathway, oxidative phase, glucose-6P => ribulose-5P (M00006)
* Glycolysis (Embden-Meyerhof pathway), glucose => pyruvate (M00001)
* Glutathione biosynthesis, glutamate => glutathione (M00118)
* Fatty acid elongation in endoplasmic reticulum (M00415)
* Pentose phosphate pathway, non-oxidative phase, fructose-6P => ribose-5P (M00007)
* Citrate cycle (TCA cycle, Krebs cycle) (M00009)
* Cholecalciferol biosynthesis (M00103)
* Conjugated bile acid biosynthesis, cholate => taurocholate/glycocholate (M00106)
* Glucuronate pathway (uronate pathway) (M00014)
* Proline biosynthesis, glutamate => proline (M00015)
* Coenzyme A biosynthesis, pantothenate => CoA (M00120)
* C5 isoprenoid biosynthesis, mevalonate pathway (M00095)
* Acylglycerol degradation (M00098)
* Sphingosine biosynthesis (M00099)
* Sphingosine degradation (M00100)
* Cholesterol biosynthesis, FPP => cholesterol (M00101)
* Propanoyl-CoA metabolism, propanoyl-CoA => succinyl-CoA (M00741)
* Cytochrome bc1 complex respiratory unit (M00151)
* Cytochrome bc1 complex (M00152)
* Cytochrome c oxidase (M00154)
* UDP-Glc biosynthesis, Glc => UDP-Glc (M00549)
* Betaine biosynthesis, choline => betaine (M00555)
* Glycine cleavage system (M00621)
* Galactose degradation, Leloir pathway, galactose => alpha-D-glucose-1P (M00632)
* UDP-Gal biosynthesis, Gal => UDP-Gal (M00554)
* Sulfoglycolipids biosynthesis, ceramide/1-alkyl-2-acylglycerol => sulfatide/seminolipid (M00067)
* Glycosphingolipid biosynthesis, globo-series, LacCer => Gb4Cer (M00068)
* Glycosphingolipid biosynthesis, ganglio series, LacCer => GT3 (M00069)
* Glycosphingolipid biosynthesis, lacto-series, LacCer => Lc4Cer (M00070)
* Glycosphingolipid biosynthesis, neolacto-series, LacCer => nLc4Cer (M00071)
* N-glycosylation by oligosaccharyltransferase (M00072)
* N-glycan precursor trimming (M00073)
* N-glycan biosynthesis, complex type (M00075)
* Dermatan sulfate degradation (M00076)
* Chondroitin sulfate degradation (M00077)
* V-type ATPase, eukaryotes (M00160)
* Heparan sulfate degradation (M00078)
* Keratan sulfate degradation (M00079)
* Fatty acid biosynthesis, initiation (M00082)
* Fatty acid biosynthesis, elongation (M00083)
* Pyruvate oxidation, pyruvate => acetyl-CoA (M00307)
* Fatty acid elongation in mitochondria (M00085)
* beta-Oxidation (M00087)
* Triacylglycerol biosynthesis (M00089)
* Phosphatidylcholine (PC) biosynthesis, choline => PC (M00090)
* Phosphatidylcholine (PC) biosynthesis, PE => PC (M00091)
* Phosphatidylethanolamine (PE) biosynthesis, ethanolamine => PE (M00092)
* Ceramide biosynthesis (M00094)
* beta-Oxidation, peroxisome, VLCFA (M00861)
* Fatty acid biosynthesis in mitochondria, animals (M00873)
* Heme biosynthesis, animals and fungi, glycine => heme (M00868)
* Tetrahydrobiopterin biosynthesis, GTP => BH4 (M00842)
* Arginine biosynthesis, ornithine => arginine (M00844)
* Glycogen degradation, glycogen => glucose-6P (M00855)
* Glycogen biosynthesis, glucose-1P => glycogen/starch (M00854)
* Lipoic acid biosynthesis, eukaryotes, octanoyl-ACP => dihydrolipoyl-H (M00882)
* Lipoic acid biosynthesis, animals and bacteria, octanoyl-ACP => dihydrolipoyl-H => dihydrolipoyl-E2 (M00883)
* Molybdenum cofactor biosynthesis, GTP => molybdenum cofactor (M00880)
* UDP-GlcNAc biosynthesis, eukaryotes, Fru-6P => UDP-GlcNAc (M00892)
* O-glycan biosynthesis, mannose type (core M3) (M00872)
* beta-Oxidation, peroxisome, tri/dihydroxycholestanoyl-CoA => choloyl/chenodeoxycholoyl-CoA (M00862)
* Pyrimidine deoxyribonucleotide biosynthesis, UDP => dTTP (M00938)
* Proline degradation, proline => glutamate (M00970)
* Proline metabolism (M00972)
* Guanine ribonucleotide degradation, GMP => Urate (M00959)
* CMP-Neu5Ac/Neu5Gc biosynthesis, animals, UDP-GlcNAc => CMP-Neu5Ac => CMP-Neu5Gc (M00955)
* Betaine metabolism, animals, betaine => glycine (M00974)
* Adenine ribonucleotide degradation, AMP => Urate (M00958)
* NAD biosynthesis, tryptophan => quinolinate => NAD (M00912)
* GDP-L-Fuc biosynthesis, GDP-Man => GDP-L-Fuc (M01016)
* C19-Steroid hormone biosynthesis (androgen backdoor pathway), pregnenolone => androsterone => dihydrotestosterone (M00977)
* GPI-anchor remodeling (M00983)
* UDP-GlcNAc biosynthesis, GlcNAc => UDP-GlcNAc (M01003)
* GDP-Man biosynthesis, Man => GDP-Man (M01015)
* GDP-L-Fuc biosynthesis, L-Fuc => GDP-L-Fuc (M01001)
* GDP-Man biosynthesis, Fru-6P => GDP-Man (M01000)
* C19-Steroid hormone biosynthesis, pregnenolone => testosterone => dihydrotestosterone (M00976)

[Related pathways]
* Glycolysis / Gluconeogenesis; Citrate cycle (TCA cycle); Pentose phosphate pathway; Pentose and glucuronate interconversions; Fructose and mannose metabolism; Galactose metabolism; Ascorbate and aldarate metabolism; Fatty acid biosynthesis; Fatty acid elongation; Fatty acid degradation; Steroid biosynthesis; Primary bile acid biosynthesis; Ubiquinone and other terpenoid-quinone biosynthesis; Steroid hormone biosynthesis; Oxidative phosphorylation; Arginine biosynthesis; Purine metabolism; Caffeine metabolism; Pyrimidine metabolism; Alanine, aspartate and glutamate metabolism; Glycine, serine and threonine metabolism; Cysteine and methionine metabolism; Valine, leucine and isoleucine degradation; Valine, leucine and isoleucine biosynthesis; Lysine degradation; Arginine and proline metabolism; Histidine metabolism; Tyrosine metabolism; Phenylalanine metabolism; Tryptophan metabolism; Phenylalanine, tyrosine and tryptophan biosynthesis; beta-Alanine metabolism; Taurine and hypotaurine metabolism; Phosphonate and phosphinate metabolism; Selenocompound metabolism; D-Amino acid metabolism; Glutathione metabolism; Starch and sucrose metabolism; N-Glycan biosynthesis; Other glycan degradation; Mucin type O-glycan biosynthesis; Various types of N-glycan biosynthesis; Other types of O-glycan biosynthesis; Mannose type O-glycan biosynthesis; Amino sugar and nucleotide sugar metabolism; Neomycin, kanamycin and gentamicin biosynthesis; Glycosaminoglycan degradation; Glycosaminoglycan biosynthesis - chondroitin sulfate / dermatan sulfate; Glycosaminoglycan biosynthesis - keratan sulfate; Glycosaminoglycan biosynthesis - heparan sulfate / heparin; Glycerolipid metabolism; Inositol phosphate metabolism; Glycosylphosphatidylinositol (GPI)-anchor biosynthesis; Glycerophospholipid metabolism; Ether lipid metabolism; Arachidonic acid metabolism; Linoleic acid metabolism; alpha-Linolenic acid metabolism; Sphingolipid metabolism; Glycosphingolipid biosynthesis - lacto and neolacto series; Glycosphingolipid biosynthesis - globo and isoglobo series; Glycosphingolipid biosynthesis - ganglio series; Pyruvate metabolism; Glyoxylate and dicarboxylate metabolism; Propanoate metabolism; Butanoate metabolism; One carbon pool by folate; Thiamine metabolism; Riboflavin metabolism; Vitamin B6 metabolism; Nicotinate and nicotinamide metabolism; Pantothenate and CoA biosynthesis; Biotin metabolism; Lipoic acid metabolism; Folate biosynthesis; Retinol metabolism; Porphyrin metabolism; Terpenoid backbone biosynthesis; Nitrogen metabolism; Sulfur metabolism; Metabolism of xenobiotics by cytochrome P450; Drug metabolism - cytochrome P450; Drug metabolism - other enzymes; Biosynthesis of unsaturated fatty acids
